Inositol phosphate metabolism in Mycobacterium africanum (strain GM041182)
Subsystem of Path2Models BMID000000140384, a genome-scale metabolic model of Mycobacterium africanum (strain GM041182). It holds 10 reactions and 14 genes.
The model assigns no subsystems; reactions are grouped by the KEGG pathway of their KEGG reaction, so a group may be only a fragment of its pathway. Arrows are two-way because the pipeline did not curate directions.

- glycerone phosphate <-> D-glyceraldehyde 3-phosphate in the intracellular. D-glyceraldehyde-3-phosphate aldose-ketose-isomerase (EC 5.3.1.1), encoded by MAF_14600 or MetaCyc_GJCK_1476_MONOMER.
- beta-D-glucose 6-phosphate(2-) <-> 1D-myo-inositol 3-phosphate(2-) in the intracellular. 1D-myo-inositol-3-phosphate lyase (isomerizing) (EC 5.5.1.4), encoded by MAF_00460 or MetaCyc_GJCK_49_MONOMER.
- H2O + 1D-myo-inositol 3-phosphate(2-) <-> myo-inositol + phosphate in the intracellular. 1D-myo-Inositol 3-phosphate phosphohydrolase (EC 3.1.3.25), encoded by MAF_16160 or MAF_27050.
- H2O + 1D-myo-inositol 4-phosphate(2-) <-> myo-inositol + phosphate in the intracellular. 1D-myo-Inositol 4-phosphate phosphohydrolase (EC 3.1.3.25), encoded by MAF_16160 or MAF_27050.
- H2O + 1D-myo-inositol 1-phosphate(2-) <-> myo-inositol + phosphate in the intracellular. 1D-myo-Inositol 1-phosphate phosphohydrolase (EC 3.1.3.25), encoded by MAF_16160 or MAF_27050 or MetaCyc_GJCK_1632_MONOMER.
- H(+) + CMP + a 1-phosphatidyl-1D-myo-inositol <-> myo-inositol + a CDP-diacylglycerol in the intracellular. CDP-diacylglycerol:myo-inositol 3-phosphatidyltransferase (EC 2.7.8.11), encoded by MetaCyc_GJCK_2649_MONOMER.
- H2O + a 1-phosphatidyl-1D-myo-inositol <-> 1,2-diacyl-sn-glycerol + 1D-myo-inositol 1-phosphate(2-) in the intracellular. 1-Phosphatidyl-D-myo-inositol inositolphosphohydrolase (EC 3.1.4.3, 4.6.1.13), encoded by MAF_17740 or MAF_23620 or MAF_23630 or MAF_23640.
- H2O + 1-phosphatidyl-1D-myo-inositol 3,4-bisphosphate <-> H(+) + 1D-myo-inositol 1,4,5-trisphosphate + 1,2-diacyl-sn-glycerol in the intracellular. 1-Phosphatidyl-1D-myo-inositol-4,5-bisphosphate inositoltrisphosphohydrolase (EC 3.1.4.11), encoded by MetaCyc_GJCK_1790_MONOMER.
- CoA + 3-oxopropanoate + NAD(+) <-> NADH(2-) + CO(2) + acetyl-CoA(4-) in the intracellular. 3-Oxopropanoate:NAD+ oxidoreductase (decarboxylating, CoA-acetylating) (EC 1.2.1.-, 1.2.1.18, 1.2.1.27), encoded by MAF_07640.
- CO(2) + acetyl-CoA(4-) + NADPH <-> CoA + 3-oxopropanoate + NADP(+) in the intracellular. 3-Oxopropanoate:NADP+ oxidoreductase (decarboxylating, CoA-acetylating) (EC 1.2.1.-, 1.2.1.18), encoded by MAF_07640.

Genes: MAF_14600, MetaCyc_GJCK_1476_MONOMER, MAF_07640, MAF_16160, MAF_27050, MAF_00460, MetaCyc_GJCK_49_MONOMER, MAF_17740, MAF_23620, MAF_23630, MAF_23640, MetaCyc_GJCK_1632_MONOMER, MetaCyc_GJCK_1790_MONOMER, MetaCyc_GJCK_2649_MONOMER